Generated by homology with MetaCyc database (JunGeng/Microbiota-D3): peptidoglycan biosynthesis II (staphylococci)
Organism: Granulicatella elegans ATCC 700633
3 reactions and 9 genes.

reaction | equation | compartment | EC | gene rule | PMID
RXN-8975: UDP-N-acetylmuramoyl-L-alanyl-D-glutamyl-meso-2,6-diaminopimelyl-D-alanyl-D-alanine:di-trans,poly-cis-undecaprenyl phosphate phospho-N-acetylmuramoyl-pentapeptide-transferase | UDP-N-acetyl-alpha-D-muramoyl-L-alanyl-gamma-D-glutamyl-L-lysyl-D-alanyl-D-alanine + di-trans,octa-cis-undecaprenyl phosphate <=> undecaprenyl-diphospho-N-acetylmuramoyl-L-alanyl-gamma-D-glutamyl-L-lysyl- D-alanyl-D-alanine + UMP | system | 2.7.8.13 | WP_006703029.1 | -
RXN-11291: peptidoglycan glycosyltransferase | 2 ditrans,octacis-undecaprenyldiphospho-N-acetyl-(N-acetylglucosaminyl)muramoyl-L-alanyl-gamma-D-isoglutaminyl-L-lysyl-(glycyl)5-D-alanyl-D-alanine => a peptidoglycan dimer (S. aureus) + H+ + di-trans,octa-cis-undecaprenyl diphosphate | system | 2.4.1.129 | WP_006702284.1 or WP_006702516.1 or WP_020991319.1 | -
RXN-11065: peptidoglycan DD transpeptidase | 2 a peptidoglycan dimer (S. aureus) => a peptidoglycan with D,D cross-link (S. aureus) + D-alanine | system | 3.4.16.4 | WP_006702284.1 or WP_006702516.1 or WP_006702825.1 or WP_006702991.1 or WP_006703031.1 or WP_020991319.1 or WP_020991368.1 or WP_020991428.1 | -

Genes: WP_006703029.1, WP_006702284.1, WP_006702516.1, WP_020991319.1, WP_006702825.1, WP_006702991.1, WP_006703031.1, WP_020991368.1, WP_020991428.1